Pathway: Cyanoamino acid metabolism - Bacillus thuringiensis BMB171
KEGG pathway btb00460
Organism: Bacillus thuringiensis BMB171 (Prokaryotes > Bacteria > Bacilli > Bacillus)
The steps and any description are KEGG's general ones. This genome's genes are matched to them by orthology.
Class: Metabolism > Metabolism of other amino acids

## Reactions
- Formamide => Ammonia. Formamide + H2O <=> Formate + Ammonia (R00524, EC 3.5.1.49). Catalysed by formamidase: amiF (BMB171_C3603).
- L-Aspartate => L-Asparagine. ATP + L-Aspartate + Ammonia <=> AMP + Diphosphate + L-Asparagine (R00483, EC 6.3.1.1). Catalysed by aspartate--ammonia ligase: asnA (BMB171_C1613).
- L-Asparagine => L-Aspartate. L-Asparagine + H2O <=> L-Aspartate + Ammonia (R00485, EC 3.5.1.1). Catalysed by L-asparaginase: ansA1 (BMB171_C1329), ansA2 (BMB171_C2806).
- Glycine <=> L-Serine. 5,10-Methylenetetrahydrofolate + Glycine + H2O <=> Tetrahydrofolate + L-Serine (R00945, EC 2.1.2.1). Catalysed by glycine hydroxymethyltransferase: glyA (BMB171_C4913).
